Organism: Bos taurus
Category: Metabolite Pathway / Metabolic
Propagated by homology from SMP0032667

## Description
A triglyceride (TG, triacylglycerol, TAG, or triacylglyceride) is an ester derived from glycerol and three fatty acids. Triglycerides are the main constituents of body fat in humans and other animals, as well as vegetable fat. They are also present in the blood to enable the bidirectional transference of adipose fat and blood glucose from the liver, and are a major component of human skin oils (Wikipedia). De novo biosynthesis of triglycerides is also known as the phosphatidic acid pathway, and it is mainly associated with the liver and adipose tissue. All membrane-localized enzymes are coloured dark green in the image. First, dihydroxyacetone phosphate (or glycerone phosphate) from glycolysis is used by the cytosolic enzyme glycerol-3-phosphate dehydrogenase [NAD(+)] to synthesize sn-glycerol 3-phosphate. Second, the mitochondrial outer membrane enzyme glycerol-3-phosphate acyltransferase esterifies an acyl-group to the sn-1 position of sn-glycerol 3-phosphate to form 1-acyl-sn-glycerol 3-phosphate (lysophosphatidic acid or LPA). The next three steps are localized to the endoplasmic reticulum membrane. The enzyme 1-acyl-sn-glycerol-3-phosphate acyltransferase converts LPA into phosphatidic acid (1,2-diacyl-sn-glycerol 3-phosphate) by esterifying an acyl-group to the sn-2 position of the glycerol backbone. Next, magnesium-dependent phosphatidate phosphatase catalyzes the conversion of phosphatidic acid into diacylglycerol. Last, the enzyme diacylglycerol O-acyltransferase synthesizes triacylglycerol from diacylglycerol and a fatty acyl-CoA.

## Steps
1. NADH + Dihydroxyacetone phosphate + Hydrogen Ion => NAD + Glycerol 3-phosphate; enzyme: Glycerol-3-phosphate dehydrogenase [NAD(+)], cytoplasmic (GPD1)
2. Pentadecanoyl-CoA + Glycerol 3-phosphate => Coenzyme A + LPA(15:0/0:0); enzyme: Dihydroxyacetone phosphate acyltransferase (GNPAT)
3. Transport: LPA(15:0/0:0) [Mitochondrial Outer Membrane] => LPA(15:0/0:0) [Endoplasmic Reticulum Membrane]
4. LPA(15:0/0:0) + Eicosadienoyl-CoA => Coenzyme A + PA(15:0/20:2(11Z,14Z)); enzyme: 1-acyl-sn-glycerol-3-phosphate acyltransferase alpha (AGPAT1)
5. Water + PA(15:0/20:2(11Z,14Z)) => DG(15:0/20:2(11Z,14Z)/0:0) + Phosphate; enzyme: Lipin 1 (LPIN1)
6. DG(15:0/20:2(11Z,14Z)/0:0) + Erucoyl-CoA => Coenzyme A + TG(15:0/20:2(11Z,14Z)/22:1(13Z)); enzyme: Diacylglycerol O-acyltransferase 1 (DGAT1)

## Linked pathways
Glycolysis via Dihydroxyacetone phosphate

## Proteins
Glycerol-3-phosphate dehydrogenase [NAD(+)], cytoplasmic (GPD1, Q5EA88); Dihydroxyacetone phosphate acyltransferase (GNPAT, A4IF87); Lipin 1 (LPIN1, E1BPE8); Diacylglycerol O-acyltransferase 1 (DGAT1, Q8MK44); 1-acyl-sn-glycerol-3-phosphate acyltransferase alpha (AGPAT1, Q95JH2)

## Metabolites
Coenzyme A; DG(15:0/20:2(11Z,14Z)/0:0); Dihydroxyacetone phosphate; Eicosadienoyl-CoA; Erucoyl-CoA; Glycerol 3-phosphate; Hydrogen Ion; LPA(15:0/0:0); NAD; NADH; PA(15:0/20:2(11Z,14Z)); Pentadecanoyl-CoA; Phosphate; TG(15:0/20:2(11Z,14Z)/22:1(13Z)); Water

## References
PMID 8944226, PMID 16305752, PMID 11860120, PMID 19393038, PMID 11827942, PMID 12077321

Pathway: De Novo Triacylglycerol Biosynthesis TG(15:0/20:2(11Z,14Z)/22:1(13Z)) (SMP0073758, PW074774)